Salmonella enterica serotype O:54 O antigen biosynthesis in an organism or community that the file does not name
Subsystem of GCA_001077535.2 (dienerlab/2026_strain_course), a genome-scale metabolic model of an organism or community that the file does not name. It holds 3 reactions and 1 gene.

- H2O + UDP-N-acetylglucosamine → UDP + N-Acetyl-D-mannosamine in the cytosol. UDP-N-acetyl-D-glucosamine 2-epimerase (EC 5.1.3.14), encoded by CP011968_1_1002.
- UDP-N-acetylglucosamine ⇌ UDP-N-acetyl-D-mannosamine in the cytosol. UDP-N-acetyl-D-glucosamine 2-epimerase (EC 5.1.3.14), encoded by CP011968_1_1002.
- H2O + UDP-N-acetyl-D-mannosamine → UDP + N-Acetyl-D-mannosamine in the cytosol. N-acetyl-D-mannosamine N-acetylmannosaminohydrolase (EC 5.1.3.14), encoded by CP011968_1_1002.